SRR9220590.asm1 (Gibbons-Lab/2021_microbiome_course_data), a genome-scale metabolic model of an organism or community that the file does not name: subsystems with one or two reactions
The model file names no subsystems; reactions are grouped by the subsystem or pathway that their identifiers have in BiGG, VMH, KEGG or MetaCyc, so a group may be only a fragment of its pathway.

1. R Propane 1 2 diol dehydratase
   (R)-Propane-1,2-diol → H2O + Propanal  (cytosol)
Subsystem: 1 2 Propanediol Catabolism

1. 2 succinyl 6 hydroxy 2 4 cyclohexadiene 1 carboxylate synthase, EC 2.2.1.9, 2.5.1.64, 4.1.1.71, 4.1.3.-, 4.2.99.20
   2-Oxoglutarate + H+ + Isochorismate ⇌ 2-Succinyl-6-hydroxy-2,4-cyclohexadiene-1-carboxylate + CO2 + Pyruvate  (cytosol)
2. R05611
   All-trans-Heptaprenyl diphosphate + Isopentenyl diphosphate → All-trans-Octaprenyl diphosphate + Diphosphate  (cytosol)
Subsystem: Ubiquinone and other terpenoid-quinone biosynthesis

1. 3-Aminopropanoate 2-oxoglutarate aminotransferase
   2-Oxoglutarate + Beta-Alanine ⇌ L-Glutamate + Malonate semialdehyde  (cytosol)
Subsystem: Alanine, aspartate and glutamate metabolism

1. 4-Aminobutyraldehyde:NAD+ oxidoreductase, EC 1.2.1.3
   4-Aminobutanal + H2O + NADP+ ⇌ 4-Aminobutanoate + 2 H+ + NADPH  (cytosol)
Subsystem: Urea cycle and metabolism of amino groups

1. Aldehyde dehydrogenase  4 hydroxyphenylacetaldehyde  NAD, EC 1.2.1.53
   4-Hydroxyphenylacetaldehyde + H2O + NAD+ ⇌ 4-Hydroxyphenylacetate + 2 H+ + NADH  (cytosol)
   Genes: k141_37_1
Subsystem: Aromatic Acid Breakdown

1. 4 hydroxy benzyl alcohol dehydrogenase
   4-Hydroxy-benzyl alcohol + NAD+ ⇌ 4-Hydroxybenzaldehyde + H+ + NADH  (cytosol)
Subsystem: Cofactor and Prosthetic Group Biosynthesis, Thiamine Metabolism

1. 4 hydroxyproline epimerase
   Trans 4 Hydroxy L proline ⇌ Cis 4 Hydroxy D proline  (cytosol)
   Genes: k141_37_26
Subsystem: Alternate Carbon and Nitrogen source, Hydroxy proline metabolism

1. Acetoacetyl CoA reductase, EC 1.1.1.36
   Acetoacetyl-CoA + H+ + NADPH ⇌ (R)-3-Hydroxybutyryl-CoA + NADP+  (cytosol)
   Genes: k141_68_108
Subsystem: PHB byosynthesis

1. Alpha-N-arabinofuranosidase
   Alpha-L-Arabinan (3 subunits) + 2 H2O → 3 L-Arabinose  (extracellular space)
   Genes: k141_4_159
Subsystem: Pentose and glucuronate interconversions

1. Phosphoacetylglucosamine mutase, EC 5.4.2.3
   N-Acetyl-D-glucosamine 6-phosphate ⇌ N-Acetyl-D-glucosamine 1-phosphate  (cytosol)
   Genes: k141_4_219
Subsystem: Aminosugars metabolism

1. Acyl-CoA dehydrogenase (hexanoyl-CoA), EC 1.3.1.44
   H+ + Trans-Hex-2-enoyl-CoA + NADH ⇌ Hexanoyl-CoA (n-C6:0CoA) + NAD+  (cytosol)
2. Fatty acid  CoA ligase  tetradecanoate
   ATP + CoA + Tetradecanoate (n-C14:0) → AMP + Diphosphate + Tetradecanoyl-CoA (n-C14:0CoA)  (cytosol)
   Genes: k141_47_23 or k141_86_24
Subsystem: Fatty Acid Degradation

1. Acetoin dehydrogenase
   R Acetoin + CoA + NAD+ → Acetaldehyde + Acetyl-CoA + H+ + NADH  (cytosol)
   Genes: k141_18_36 and k141_4_60
Subsystem: Alternate Carbon, Butanediol Metabolism

1. Acylphosphatase (2), EC 3.6.1.7
   Acetyl phosphate + H2O → Acetate + H+ + Phosphate  (cytosol)
   Genes: k141_18_18
Subsystem: Pyruvate Met

1. MNXR85327, EC 3.5.1.90
   Adenosyl cobinamide + H2O ⇌ Adenosyl-cobyric acid + 1-Aminopropan-2-ol  (cytosol)
Subsystem: Vitamins & Cofactor Biosynthesis

1. 2 aminoethylphosphonate pyruvate transaminase, EC 2.6.1.37
   2-Aminoethylphosphonate + Pyruvate → Phosphonoacetaldehyde + L-Alanine + H+  (cytosol)
Subsystem: aminophosphonate metabolism

1. 4 amino 5 hydroxymethyl 2 methylpyrimidine synthetase
   5-amino-1-(5-phospho-D-ribosyl)imidazole + H2O → 4-Amino-5-hydroxymethyl-2-methylpyrimidine + Glycolaldehyde + 0.5 O2 + Phosphate  (cytosol)
   Genes: k141_39_220 or k141_67_1
2. Biotin synthase, EC 2.8.1.6
   Dethiobiotin + 2 Sulfur → Biotin + Hydrogen sulfide  (cytosol)
   Genes: k141_86_28
Subsystem: Coenzymes and prosthetic groups

1. O-aceytlhomoserine thiol lyase
   O Acetyl L homoserine + Hydrogen sulfide → Acetate + L-Homocysteine + H+  (cytosol)
   Genes: k141_31_38
Subsystem: Amino acid metabolism: Cysteine and Methionine metabolism

1. Phosphoribosylaminoimidazole carboxylase, EC 4.1.1.21
   5-amino-1-(5-phospho-D-ribosyl)imidazole + CO2 ⇌ 5-amino-1-(5-phospho-D-ribosyl)imidazole-4-carboxylate + H+  (cytosol)
   Genes: k141_19_18
Subsystem: IMP Biosynthesis

1. Alcohol dehydrogenase  glycerol  NADP, EC 1.1.1.2, 1.1.1.21, 1.1.1.372, 1.1.1.72
   D-Glyceraldehyde + H+ + NADPH ⇌ Glycerol + NADP+  (cytosol)
   Genes: k141_22_7 or k141_37_70 or k141_58_214 or k141_62_43 or k141_64_27
2. D-Glyceraldehyde dehydrogenase, EC 1.2.1.3
   D-Glyceraldehyde + H2O + NAD+ → (R)-Glycerate + 2 H+ + NADH  (cytosol)
   Genes: k141_37_1
Subsystem: Glycerolipid metabolism

1. ALDH_1
   H2O + (S)-Methylmalonate semialdehyde + NAD+ ⇌ 2 H+ + Methylmalonate + NADH  (cytosol)
2. BUTCT2
   Acetoacetate + Butanoyl-CoA → Acetoacetyl-CoA + Butyrate (n-C4:0)  (cytosol)
   Genes: k141_86_1
Subsystem: Lysine degradation

1. ATP:pantetheine-4'-phosphate adenylyltransferase, EC 2.7.7.3
   ATP + H+ + Pantetheine 4'-phosphate → Dephospho-CoA + Diphosphate  (cytosol)
   Genes: k141_39_121
Subsystem: Cofactor and Prosthetic Group Biosynthesis, Pantothenate and CoA Biosynthesis

1. Adenosine 5'-phosphosulfate reductase;, EC 1.8.4.10
   Adenosine 5'-phosphosulfate + Reduced thioredoxin → AMP + 2 H+ + Sulfite + Oxidized thioredoxin  (cytosol)
   Genes: k141_68_97
2. Metanesulfonate reductase  NADPH2, EC 1.8.2.2
   Methanethiol + 3 H2O + 3 NADP+ ⇌ 4 H+ + Methanesulfonate + 3 NADPH  (cytosol)
Subsystem: Sulfur metabolism

1. Beta glucosidase  periplasmic
   Cellobiose + H2O → 2 D-Glucose  (periplasm)
   Genes: k141_80_11
Subsystem: Cell Envelope Biosynthesis, Cellulose Metabolism

1. Catalase, EC 1.11.1.21, 1.11.1.6
   2 Hydrogen peroxide → 2 H2O + O2  (cytosol)
   Genes: k141_86_118
Subsystem: ROS Detoxification

1. Choline dehydrogenase  FAD dependent, EC 1.1.99.1
   Choline + FAD → Betaine aldehyde + FADH2  (cytosol)
   Genes: k141_22_7
Subsystem: Other function

1. MNXR26399
   Carbon monoxide + 2 Oxidized ferredoxin + H2O ⇌ CO2 + 2 Reduced ferredoxin + 2 H+  (cytosol)
Subsystem: Carbon metabolism

1. Cyanide sulfurtransferase, EC 2.8.1.1
   Hydrogen cyanide + Thiosulfate → H+ + Sulfite + Thiocyanate  (cytosol)
   Genes: k141_4_24
2. 3-Mercaptopyruvate:Cyanide Sulfurtransferase
   Mercaptopyruvate + Sulfite → Pyruvate + Thiosulfate  (cytosol)
Subsystem: Sulfite metabolism

1. D Amino acid dehydrogenase  D met
   FAD + H2O + D-Methionine → 2-keto-4-methylthiobutyrate + FADH2 + Ammonium  (cytosol)
Subsystem: Alternate Carbon and Nitrogen source, D Amino acids Metabolism

1. Dihydoorotic acid dehydrogenase, EC 1.3.1.14
   NADH + Orotate + H+ → (S)-Dihydroorotate + NAD+  (cytosol)
   Genes: k141_19_10
Subsystem: Pyrimidine Biosynthesis

1. D-2,3-Diketo 4-deoxy-epi-inositol dehydratase, EC 3.7.1
   D-2,3-Diketo 4-deoxy-epi-inositol + H2O → 2-Deoxy-5-keto-D-gluconic acid + H+  (cytosol)
   Genes: k141_80_33
Subsystem: Inositol Metabolism

1. 2 5 diketo D gluconate reductase
   2,5-diketo-D-gluconate + H+ + NADPH → 2-Dehydro-D-gluconate + NADP+  (cytosol)
   Genes: k141_62_43
Subsystem: Alternate Carbon, Ascorbate and Aldarate Metabolism

1. Dihydrouracil dehydrogenase (NADP), EC 1.3.1.2
   5,6-dihydrouracil + NADP+ ⇌ H+ + NADPH + Uracil  (cytosol)
   Genes: k141_19_10 or (k141_19_10 and k141_39_15)
Subsystem: Pyrimidine catabolism

1. Enolase-phosphatase E1, EC 3.1.3.77
   2,3-diketo-5-methylthio-1-phosphopentane + H2O → 1,2-Dihydroxy-5-(methylthio)pent-1-en-3-one + Phosphate  (cytosol)
Subsystem: Methionine Salvage

1. Formate dehydrogenase, EC 1.2.1.2
   Formate + NAD+ → CO2 + NADH  (cytosol)
   Genes: k141_37_69 or k141_58_292 or k141_67_6
Subsystem: Methane metabolism

1. FMN dependent monooxygenase  hexanesulfonate
   Flavin mononucleotide reduced C17H21N4O9P + Hexanesulfonate + O2 → FMN C17H19N4O9P + H2O + H+ + Hexanal + Sulfite  (cytosol)
2. FMN dependent monooxygenase  taurine
   Flavin mononucleotide reduced C17H21N4O9P + O2 + Taurine → Aminoacetaldehyde C2H5NO + FMN C17H19N4O9P + H2O + H+ + Sulfite  (cytosol)
Subsystem: Phosphate and sulfur

1. FGFT_1
   N1-(5-Phospho-D-ribosyl)glycinamide + H2O + 5,10-Methenyltetrahydrofolate → N2-Formyl-N1-(5-phospho-D-ribosyl)glycinamide + 2 H+ + 5,6,7,8-Tetrahydrofolate  (cytosol)
   Genes: k141_19_20
Subsystem: One carbon pool by folate

1. FMN reductase  NADPH dependent
   FMN C17H19N4O9P + H+ + NADPH → Flavin mononucleotide reduced C17H21N4O9P + NADP+  (cytosol)
2. Nitrate reductase
   2 H+ [cytosol] + Menaquinol 7 [cytosol] + Nitrate [cytosol] → H2O [cytosol] + 2 H+ [extracellular space] + Menaquinone 7 [cytosol] + Nitrite [cytosol]
   Genes: k141_67_6
Subsystem: Membrane bioenergetics

1. Farnesyltranstransferase, EC 2.5.1.29
   Farnesyl diphosphate + Isopentenyl diphosphate → Geranylgeranyl diphosphate + Diphosphate  (cytosol)
   Genes: k141_39_143 or k141_67_14
Subsystem: Cholesterol metabolism

1. GDOCBIK
   Adenosyl cobinamide + GTP ⇌ Adenosyl cobinamide phosphate + GDP + H+  (cytosol)
   Genes: k141_42_73
Subsystem: Vitamin B12 and protoheme metabolism

1. Glucan hydrolysis by beta-1,4- and beta-1,3 glucosidase
   Beta-1,3/1,4-glucan (Barley, n=4, Glc beta1->3,4 Glc) + 3 H2O → 4 D-Glucose  (cytosol)
   Genes: k141_80_11
2. Glucan hydrolysis by beta-1,4- and beta-1,3 glucosidase
   Beta-1,3/1,4-glucan (Barley, n=6, Glc beta1->3,4 Glc) + 5 H2O → 6 D-Glucose  (cytosol)
   Genes: k141_80_11
Subsystem: Glucan Metabolism

1. Gylcine dehydrogenase (deamidating)
   Glyoxylate + H+ + NADH + Ammonium → Glycine + H2O + NAD+  (cytosol)
   Genes: k141_63_57
Subsystem: Photorespiration/Glyoxylate Degredation

1. Glyoxalase I; Ni-dependent, EC 4.4.1.5
   (R)-S-Lactoylglutathione ⇌ Reduced glutathione + Methylglyoxal  (cytosol)
   Genes: k141_37_95
2. Phosphoketolase (fructose-6-phosphate utilizing)
   D-Fructose 6-phosphate + Phosphate → Acetyl phosphate + D-Erythrose 4-phosphate + H2O  (cytosol)
   Genes: k141_63_30
Subsystem: Calvin cycle/Pentose phosphate pathway

1. Bidirectional [NiFe] Hydrogenase, EC 1.12.1.3, 1.12.1.5
   H+ + NADPH ⇌ Hydrogen + NADP+  (cytosol)
   Genes: k141_37_69
Subsystem: Hydrogen production

1. Hydroxylamine reductase, EC 1.7.1.10, 1.7.99.1
   2 H+ + Hydroxylamine + NADH ⇌ H2O + NAD+ + Ammonium  (cytosol)
   Genes: k141_31_51
2. NAR_syn_2
   Reduced ferredoxin + 2 H+ + Nitrate → Oxidized ferredoxin + H2O + Nitrite  (cytosol)
   Genes: k141_67_6
Subsystem: Nitrite metabolism

1. Trans-hexaprenyltranstransferase, EC 2.5.1.-
   All trans Hexaprenyl diphosphate + Isopentenyl diphosphate → All-trans-Heptaprenyl diphosphate + Diphosphate  (cytosol)
   Genes: k141_39_143
Subsystem: Teichoic acid biosynthesis

1. Hydrogenase (menaquinone8: 2 protons)
   Hydrogen [cytosol] + 2 H+ [cytosol] + Menaquinone 8 [cytosol] → 2 H+ [extracellular space] + Menaquinol 8 [cytosol]
   Genes: k141_18_15 and k141_18_16 and k141_18_17 and k141_18_18
Subsystem: Energy Metabolism

1. B-ketoacyl synthetase (palmitate, n-C16:0), EC 2.3.1.41, 2.3.1.85
   Acetyl-CoA + 20 H+ + 7 Malonyl CoA + 14 NADPH → 7 CO2 + 8 CoA + 6 H2O + Hexadecanoate (n-C16:0) + 14 NADP+  (cytosol)
   Genes: k141_4_61 or (k141_4_61 and k141_4_62 and k141_4_63) or (k141_4_59 and k141_4_61 and k141_4_62 and k141_4_63 and k141_4_66)
Subsystem: Fatty acid elongation

1. Laminaribiase
   H2O + Laminaribiose → 2 D-Glucose  (cytosol)
   Genes: k141_80_11
Subsystem: Laminarine Metabolism

1. MCBTS3
   ATP + (R)-3-Hydroxybutanoate + 2 L-Lysine + 2 NADP+ + 3.5 O2 + Octanoyl-CoA (n-C8:0CoA) + Salicylate + L-Serine → ADP + Carboxymycobactin T (R=8 carbon, final carbon is carboxyl group) + CO2 + CoA + 5 H2O + 2 H+ + 2 NADPH + Phosphate  (cytosol)
   Genes: k141_47_21 and k141_47_22 and k141_47_23
Subsystem: Membrane Metabolism

1. (S)-Methylmalonate semialdehyde:NAD+ oxidoreductase (CoA-propanoylating), EC 1.2.1.27
   CoA + (S)-Methylmalonate semialdehyde + NAD+ → CO2 + NADH + Propanoyl-CoA  (cytosol)
2. Propionyl-CoA carboxylase, EC 6.4.1.3
   ATP + Bicarbonate + Propanoyl-CoA → ADP + H+ + (S)-Methylmalonyl-CoA + Phosphate  (cytosol)
   Genes: k141_62_53
Subsystem: Propanoate metabolism

1. Nitrite transport, extracellular
   Nitrite [cytosol] ⇌ Nitrite [extracellular space]
   Genes: k141_86_30
2. Cation Diffusion Facilitator (Cdf) Tcdb:2.A.4.2.3
   Zinc [extracellular space] → Zinc [cytosol]
   Genes: k141_62_2 or k141_80_90
Subsystem: Channel-type facilitator

1. NDH 1
   3 H+ [cytosol] + Menaquinone 6 [cytosol] + NADPH [cytosol] → 2 H+ [extracellular space] + Menaquinol 6 [cytosol] + NADP+ [cytosol]
   Genes: k141_37_69
Subsystem: Respiratory chain

1. Ammomnium proton dissociation
   H+ + Ammonia ⇌ Ammonium  (cytosol)
   Genes: none (spontaneous)
Subsystem: Other

1. Nucleoside-triphosphatase (ATP), EC 3.6.1.15, 3.6.1.3, 3.6.1.5, 3.6.1.8, 3.6.3.1, 3.6.3.10, 3.6.3.11, 3.6.3.12, 3.6.3.14, 3.6.3.15, 3.6.3.16, 3.6.3.17, 3.6.3.18, 3.6.3.19, 3.6.3.2, 3.6.3.20, 3.6.3.21, 3.6.3.22, 3.6.3.23, 3.6.3.24, 3.6.3.25, 3.6.3.26, 3.6.3.27, 3.6.3.28, 3.6.3.29, 3.6.3.3, 3.6.3.30, 3.6.3.31, 3.6.3.32, 3.6.3.33, 3.6.3.34, 3.6.3.35, 3.6.3.36, 3.6.3.37, 3.6.3.38, 3.6.3.39, 3.6.3.4, 3.6.3.40, 3.6.3.41, 3.6.3.42, 3.6.3.43, 3.6.3.44, 3.6.3.46, 3.6.3.47, 3.6.3.48, 3.6.3.49, 3.6.3.5, 3.6.3.50, 3.6.3.51, 3.6.3.52, 3.6.3.53, 3.6.3.54, 3.6.3.6, 3.6.3.7, 3.6.3.8, 3.6.3.9, 3.6.4.1, 3.6.4.10, 3.6.4.11, 3.6.4.12, 3.6.4.13, 3.6.4.2, 3.6.4.3, 3.6.4.4, 3.6.4.5, 3.6.4.6, 3.6.4.7, 3.6.4.8, 3.6.4.9
   ATP + H2O → ADP + H+ + Phosphate  (cytosol)
   Genes: k141_25_23 or k141_86_42
2. ATP maintenance requirement, EC 3.6.1.15, 3.6.1.3, 3.6.1.5
   ATP + H2O → ADP + H+ + Phosphate  (cytosol)
Subsystem: Biomass and maintenance functions

1. Pantoate---beta-alanine ligase, EC 6.3.2.1
   Beta-Alanine + ATP + (R)-Pantoate → AMP + H+ + (R)-Pantothenate + Diphosphate  (cytosol)
   Genes: k141_21_7
Subsystem: Pantothenate and CoA biosynthesis

1. PC2DHG
   Dihydrosirohydrochlorin + NADP+ → H+ + NADPH + Sirohydrochlorin  (cytosol)
   Genes: k141_42_39
Subsystem: Porphyrin and chlorophyll metabolism

1. PDH2
   CoA + FMN C17H19N4O9P + H+ + Pyruvate → Acetyl-CoA + CO2 + Reduced FMN  (cytosol)
   Genes: k141_4_221
Subsystem: Glycolysis

1. Phenethylamine oxidase, EC 1.4.3.21, 1.4.3.22, 1.4.3.4, 1.4.3.6
   H2O + O2 + Phenethylamine → Hydrogen peroxide + Ammonium + Phenylacetaldehyde  (cytosol)
   Genes: k141_18_37
Subsystem: Phenylalanine metabolism

1. PHHL2
   Phosphonoacetaldehyde + H2O + H+ + NAD+ → NADH + Phosphonoacetate  (cytosol)
   Genes: k141_37_1
2. PHHL
   H2O + Phosphonoacetate ⇌ Acetate + 3 H+ + Phosphate  (cytosol)
Subsystem: Phosphonate and phosphate metabolism

1. Polyphosphate utilization  GDP dependent
   47 GDP + Polyphosphate 50 → 47 GTP + Inorganic triphosphate  (cytosol)
   Genes: k141_62_32
2. Polyphosphate kinase  PolyP synthesis
   47 ATP + Inorganic triphosphate ⇌ 47 ADP + Polyphosphate 50  (cytosol)
   Genes: k141_62_32
Subsystem: Inorganic polyphosphates metabolism

1. 4'-Phosphopantothenate:L-cysteine ligase, EC 6.3.2.5
   D-4'-Phosphopantothenate + ATP + L-Cysteine → N-((R)-4-Phosphopantothenoyl)-L-cysteine + AMP + H+ + Diphosphate  (cytosol)
   Genes: k141_103_112
Subsystem: CoA Biosynthesis

1. Pseudouridylate synthase
   Alpha-D-Ribose 5-phosphate + Uracil → H2O + Pseudouridine 5 phosphate  (cytosol)
   Genes: k141_39_61 or k141_68_94
Subsystem: Translation

1. Raffinose hydrolyzing enzyme, EC 3.2.1.26
   H2O + Raffinose → D-Fructose + Melibiose  (cytosol)
   Genes: k141_17_9 or k141_58_245 or k141_63_77
Subsystem: Raffinose Metabolism

1. Raffinose hydrolase, EC 3.2.1.26
   H2O + Raffinose → D-Fructose + Melibiose  (periplasm)
   Genes: k141_17_9
Subsystem: Alternate Carbon source

1. THZSN
   L-Cysteine + 1-deoxy-D-xylulose + L-Tyrosine → 4-Hydroxy-benzyl alcohol + 4-Methyl-5-(2-hydroxyethyl)-thiazole + CO2 + H2O + 2 H+ + Ammonium + Pyruvate  (cytosol)
   Genes: k141_68_22
Subsystem: Thiamin Biosynthesis

1. UDP-N-acetyl-D-glucosamine 2-epimerase (Hydrolysis), EC 3.2.1.183, 5.1.3.14, 5.1.3.7
   H2O + UDP-N-acetyl-D-glucosamine ⇌ N-Acetyl-D-mannosamine + H+ + UDP  (cytosol)
   Genes: k141_25_33 or k141_84_42
2. UDP-N-acetylglucosamine 4-epimerase, EC 5.1.3.2, 5.1.3.7
   UDP-N-acetyl-D-glucosamine ⇌ UDP-N-acetyl-D-galactosamine  (cytosol)
   Genes: k141_63_39 or k141_84_42
Subsystem: Aminosugar metabolism

1. UDP-N-acetylglucosamine 1-carboxyvinyltransferase
   Phosphoenolpyruvate + UDP-N-acetyl-D-glucosamine → Phosphate + UDP-N-acetyl-3-O-(1-carboxyvinyl)-D-glucosamine  (cytosol)
   Genes: k141_103_312
2. UDP-N-acetylglucosamine-N-acetylmuramyl-(pentapeptide)pyrophosphoryl-undecaprenol N-acetylglucosamine transferase
   Undecaprenyl-diphospho-N-acetylmuramoyl-L-alanyl-gamma-D-glutamyl-L-lysyl-D-alanyl-D-alanine + UDP-N-acetyl-D-glucosamine ⇌ Undecaprenyl-diphospho-N-acetylmuramoyl-(N-acetylglucosamine)-L-alanyl-gamma-D-glutamyl-L-lysyl-D-alanyl-D-alanine + UDP + H+  (cytosol)
   Genes: k141_103_188
Subsystem: Cell Wall/Membrane/Envelope Metabolism

1. UAGHD
   H+ + NADH + UDP-N-acetyl-3-O-(1-carboxyvinyl)-D-glucosamine → NAD+ + UDP-N-acetylmuramate  (cytosol)
   Genes: k141_4_148
Subsystem: Amino sugar and nucleotide sugar metabolism

1. UDP-N-acetylglucosamine-N-acetylmuramyl-(pentapeptide)pyrophosphoryl-undecaprenol N-acetylglucosamine transferase, EC 2.4.1.227
   Undecaprenyl-diphospho-N-acetylmuramoyl-L-alanyl-gamma-D-glutamyl-L-lysyl-D-alanyl-D-alanine + UDP-N-acetyl-D-glucosamine → H+ + Undecaprenyl-diphospho-N-acetylmuramoyl-(N-acetylglucosamine)-L-alanyl-gamma-D-glutamyl-L-lysyl-D-alanyl-D-alanine + UDP  (cytosol)
   Genes: k141_103_188
Subsystem: Peptidoglycan Metabolism

1. Exo-xylosidase
   2 H2O + Xylotriose ⇌ 3 D-Xylose  (cytosol)
   Genes: k141_80_11
2. Exo-xylosidase
   H2O + Xylobiose ⇌ 2 D-Xylose  (cytosol)
   Genes: k141_80_11
Subsystem: Xylan Metabolism